One subsystem of EMBL GEMs Megamonas hypermegale DSM 1672, a genome-scale metabolic model of Megamonas hypermegale DSM 1672: 4 reactions and 5 genes.
The model file names no subsystems; reactions are grouped by the subsystem or pathway that their identifiers have in BiGG, VMH, KEGG or MetaCyc, so a group may be only a fragment of its pathway.

- L-Alanine ⇌ D-Alanine in the cytosol. Alanine racemase (EC 5.1.1.1), encoded by WP_081654839.1.
- 2-Oxoglutarate + L-Alanine ⇌ L-Glutamate + Pyruvate in the cytosol. L-alanine transaminase (EC 2.6.1.2), encoded by CKV65_RS08655 [WP_027890055_1].
- 2-Oxoglutarate + L-Aspartate ⇌ L-Glutamate + Oxaloacetate in the cytosol. Aspartate transaminase (EC 2.6.1.1), encoded by CKV65_RS06085 [WP_027890366_1] or CKV65_RS02675 [WP_027890857_1].
- L-Asparagine + H2O → L-Aspartate + Ammonium in the cytosol. L-asparaginase (EC 3.5.1.38), encoded by CKV65_RS10080 [WP_027889991_1].

Subsystem: Alanine and Aspartate Metabolism